# Cardiolipin Biosynthesis CL(10:0/14:0(3-OH)/10:0/14:0(3-OH)) (SMP0676805)

Organism: Shewanella denitrificans (strain OS217 / ATCC BAA-1090 / DSM 15013)
Category: Metabolite Pathway / Metabolic
Propagated by homology from SMP0631268

## Summary
Phospholipids are membrane components in E. coli. The major phospholipids of E. coli are phosphatidylethanolamine, phosphatidylglycerol, and cardiolipin. All phospholipids contain sn-glycerol-3-phosphate esterified with fatty acids at the sn-1 and sn-2 positions. The reaction starts from a glycerone phosphate (dihydroxyacetone phosphate) produced in glycolysis. The glycerone phosphate is transformed into an sn-glycerol 3-phosphate (glycerol 3 phosphate) by NADPH-driven glycerol-3-phosphate dehydrogenase. sn-Glycerol 3-phosphate is transformed to a 1-acyl-sn-glycerol 3-phosphate (lysophosphatidic acid). This can be achieved by an sn-glycerol-3-phosphate acyltransferase that interacts either with a long-chain acyl-CoA or with an acyl-[acp]. The 1-acyl-sn-glycerol 3-phosphate is transformed into a 1,2-diacyl-sn-glycerol 3-phosphate (phosphatidic acid) through a 1-acylglycerol-3-phosphate O-acyltransferase. This compound is then converted into a CPD-diacylglycerol through a CTP phosphatidate cytididyltransferase. CPD-diacylglycerol can be transformed either into an L-1-phosphatidylserine or an L-1-phosphatidylglycerol-phosphate through a phosphatidylserine synthase or a phosphatidylglycerophosphate synthase, respectively. The L-1-phosphatidylserine transforms into L-1-phosphatidylethanolamine through a phosphatidylserine decarboxylase. On the other hand, L-1-phosphatidylglycerol-phosphate gets transformed into an L-1-phosphatidyl-glycerol through a phosphatidylglycerophosphatase. These 2 products combine to produce a cardiolipin and an ethanolamine. The L-1 phosphatidyl-glycerol can also interact with cardiolipin synthase resulting in a glycerol and a cardiolipin.